Metabolic pathways - Borrelia tanukii
KEGG pathway batn01100
Organism: Borrelia tanukii (Prokaryotes > Bacteria > Spirochaetota > Borreliella)
Genes are placed on KEGG's reference pathway by orthology. The organism may not use every step.
Only part of this genome's gene assignments is listed here.
Class: Pathway map

## Glycolysis, core module involving three-carbon compounds (module M00002, complete in this genome)
(1) Glycerone phosphate <=> D-Glyceraldehyde 3-phosphate. D-Glyceraldehyde 3-phosphate <=> Glycerone phosphate (R01015, EC 5.3.1.1). Catalysed by triosephosphate isomerase (TIM): tpiA (QIA26_00785).
(2) D-Glyceraldehyde 3-phosphate <=> 3-Phospho-D-glyceroyl phosphate. D-Glyceraldehyde 3-phosphate + Orthophosphate + NAD+ <=> 3-Phospho-D-glyceroyl phosphate + NADH + H+ (R01061, EC 1.2.1.12). Catalysed by glyceraldehyde 3-phosphate dehydrogenase (phosphorylating): gap (QIA26_00795).
(3) 3-Phospho-D-glyceroyl phosphate <=> 3-Phospho-D-glycerate. Reaction R01512.
(4) 3-Phospho-D-glycerate <=> 2-Phospho-D-glycerate. 2-Phospho-D-glycerate <=> 3-Phospho-D-glycerate (R01518, EC 5.4.2.11). Catalysed by 2,3-bisphosphoglycerate-dependent phosphoglycerate mutase: gpmA (QIA26_03830).
(5) 2-Phospho-D-glycerate <=> Phosphoenolpyruvate. 2-Phospho-D-glycerate <=> Phosphoenolpyruvate + H2O (R00658, EC 4.2.1.11). Catalysed by enolase 1/2/3: eno (QIA26_02170).
(6) Phosphoenolpyruvate <=> Pyruvate. ATP + Pyruvate <=> ADP + Phosphoenolpyruvate (R00200, EC 2.7.1.40). Catalysed by pyruvate kinase: pyk (QIA26_02225).

## Glycolysis (Embden-Meyerhof pathway), glucose => pyruvate (module M00001, partly present)
(1) alpha-D-Glucose <=> alpha-D-Glucose 6-phosphate. Reaction R01786 or R02189 or R09085.
(2) alpha-D-Glucose 6-phosphate <=> D-Fructose 6-phosphate. Reaction R13199.
(3) D-Fructose 6-phosphate <=> D-Fructose 1,6-bisphosphate. ATP + D-Fructose 6-phosphate <=> ADP + D-Fructose 1,6-bisphosphate (R00756, EC 2.7.1.11). Catalysed by 6-phosphofructokinase 1: QIA26_04180.
(4) D-Fructose 1,6-bisphosphate <=> Glycerone phosphate + D-Glyceraldehyde 3-phosphate (R01068, EC 4.1.2.13). Catalysed by fructose-bisphosphate aldolase, class II: fbaA (QIA26_02720).
(5) Glycerone phosphate <=> D-Glyceraldehyde 3-phosphate. Reaction R01015 (tpiA), as in step 1 of module M00002.
(6) D-Glyceraldehyde 3-phosphate <=> 3-Phospho-D-glyceroyl phosphate. Reaction R01061 (gap), as in step 2 of module M00002.
(7) 3-Phospho-D-glyceroyl phosphate <=> 3-Phospho-D-glycerate. Reaction R01512.
(8) 3-Phospho-D-glycerate <=> 2-Phospho-D-glycerate. Reaction R01518 (gpmA), as in step 4 of module M00002.
(9) 2-Phospho-D-glycerate <=> Phosphoenolpyruvate. Reaction R00658 (eno), as in step 5 of module M00002.
(10) Phosphoenolpyruvate <=> Pyruvate. Reaction R00200 (pyk), as in step 6 of module M00002.

## Pentose phosphate pathway, oxidative phase, glucose-6P => ribulose-5P (module M00006, partly present)
(1) beta-D-Glucose 6-phosphate <=> D-Glucono-1,5-lactone 6-phosphate. beta-D-Glucose 6-phosphate + NADP+ <=> D-Glucono-1,5-lactone 6-phosphate + NADPH + H+ (R02736, EC 1.1.1.363, 1.1.1.49). Catalysed by glucose-6-phosphate 1-dehydrogenase: zwf (QIA26_03720). Alternatively: beta-D-Glucose 6-phosphate + NAD+ <=> D-Glucono-1,5-lactone 6-phosphate + NADH + H+ (R10907, EC 1.1.1.363). Catalysed by glucose-6-phosphate 1-dehydrogenase: zwf.
(2) D-Glucono-1,5-lactone 6-phosphate <=> 6-Phospho-D-gluconate. Reaction R02035.
(3) 6-Phospho-D-gluconate <=> D-Ribulose 5-phosphate. 6-Phospho-D-gluconate + NADP+ <=> D-Ribulose 5-phosphate + CO2 + NADPH + H+ (R01528, EC 1.1.1.44). Catalysed by 6-phosphogluconate dehydrogenase: gnd (QIA26_03305). Alternatively: 6-Phospho-D-gluconate + NAD+ <=> D-Ribulose 5-phosphate + CO2 + NADH + H+ (R10221, EC 1.1.1.343). Catalysed by 6-phosphogluconate dehydrogenase: gnd.

## C5 isoprenoid biosynthesis, mevalonate pathway (module M00095, partly present)
(1) Acetyl-CoA <=> Acetoacetyl-CoA. Reaction R00238.
(2) Acetoacetyl-CoA + Acetyl-CoA <=> (S)-3-Hydroxy-3-methylglutaryl-CoA. Reaction R01978.
(3) (S)-3-Hydroxy-3-methylglutaryl-CoA <=> (R)-Mevalonate. Reaction R02082.
(4) (R)-Mevalonate <=> (R)-5-Phosphomevalonate. ATP + (R)-Mevalonate <=> ADP + (R)-5-Phosphomevalonate (R02245, EC 2.7.1.36). Catalysed by mevalonate kinase: mvk (QIA26_03980).
(5) (R)-5-Phosphomevalonate <=> (R)-5-Diphosphomevalonate. ATP + (R)-5-Phosphomevalonate <=> ADP + (R)-5-Diphosphomevalonate (R03245, EC 2.7.4.2). Catalysed by phosphomevalonate kinase: QIA26_03975.
(6) (R)-5-Diphosphomevalonate <=> Isopentenyl diphosphate. ATP + (R)-5-Diphosphomevalonate <=> ADP + Orthophosphate + Isopentenyl diphosphate + CO2 (R01121, EC 4.1.1.33). Catalysed by diphosphomevalonate decarboxylase: mvaD (QIA26_03970).
(7) Isopentenyl diphosphate <=> Dimethylallyl diphosphate (R01123, EC 5.3.3.2). Catalysed by isopentenyl-diphosphate Delta-isomerase: fni (QIA26_03960).

## Pyrimidine ribonucleotide biosynthesis, UMP => UDP/UTP,CDP/CTP (module M00052, partly present)
(1) UMP <=> UDP. ATP + UMP <=> ADP + UDP (R00158, EC 2.7.4.22). Catalysed by uridylate kinase: pyrH (QIA26_03360).
(2) UDP <=> UTP. Reaction R00156.
(3) UTP <=> CTP. ATP + UTP + Ammonia <=> ADP + Orthophosphate + CTP (R00571, EC 6.3.4.2). Catalysed by CTP synthase: pyrG (QIA26_03380). Alternatively: ATP + UTP + L-Glutamine + H2O <=> ADP + Orthophosphate + CTP + L-Glutamate (R00573, EC 6.3.4.2). Catalysed by CTP synthase: pyrG.
(4) CTP <=> CDP. Reaction R00570.

## Further reactions
D-Erythrose 4-phosphate + Glycerone phosphate <=> Sedoheptulose 1,7-bisphosphate. Sedoheptulose 1,7-bisphosphate <=> Glycerone phosphate + D-Erythrose 4-phosphate (R01829, EC 4.1.2.13). Catalysed by fructose-bisphosphate aldolase, class II: fbaA.
D-Ribose 5-phosphate <=> D-Ribulose 5-phosphate (R01056, EC 5.3.1.6). Catalysed by ribose 5-phosphate isomerase A: rpiA (QIA26_03825).
L-Methionine <=> S-Adenosyl-L-methionine. Orthophosphate + Diphosphate + S-Adenosyl-L-methionine <=> ATP + L-Methionine + H2O (R00177, EC 2.5.1.6). Catalysed by S-adenosylmethionine synthetase: metK (QIA26_02355).
5'-Methylthioadenosine <=> 5-Methylthio-D-ribose. 5'-Methylthioadenosine + H2O <=> Adenine + 5-Methylthio-D-ribose (R01401, EC 3.2.2.9). Catalysed by adenosylhomocysteine nucleosidase: QIA26_03445, QIA26_04795.
5'-Methylthioadenosine <=> S-Methyl-5-thio-D-ribose 1-phosphate. 5'-Methylthioadenosine + Orthophosphate <=> Adenine + S-Methyl-5-thio-D-ribose 1-phosphate (R01402, EC 2.4.2.28). Catalysed by purine-nucleoside/S-methyl-5'-thioadenosine phosphorylase / adenosine deaminase: pgeF (QIA26_02855).
Glycine <=> L-Serine. 5,10-Methylenetetrahydrofolate + Glycine + H2O <=> Tetrahydrofolate + L-Serine (R00945, EC 2.1.2.1). Catalysed by glycine hydroxymethyltransferase: glyA (QIA26_03510).
L-Glutamate <=> L-Glutamyl-tRNA(Glu). tRNA(Glu) + L-Glutamate + ATP <=> L-Glutamyl-tRNA(Glu) + Diphosphate + AMP (R05578, EC 6.1.1.17). Catalysed by glutamyl-tRNA synthetase: gltX (QIA26_02335).
Guanosine <=> alpha-D-Ribose 1-phosphate. Guanosine + Orthophosphate <=> Guanine + alpha-D-Ribose 1-phosphate (R02147, EC 2.4.2.1). Catalysed by purine-nucleoside/S-methyl-5'-thioadenosine phosphorylase / adenosine deaminase: pgeF.
Nicotinate D-ribonucleotide <=> Deamino-NAD+. ATP + Nicotinate D-ribonucleotide <=> Diphosphate + Deamino-NAD+ (R03005, EC 2.7.7.18). Catalysed by nicotinate-nucleotide adenylyltransferase: nadD (QIA26_04465).
Deamino-NAD+ <=> NAD+. ATP + Deamino-NAD+ + L-Glutamine + H2O <=> AMP + Diphosphate + NAD+ + L-Glutamate (R00257, EC 6.3.5.1). Catalysed by NAD+ synthase (glutamine-hydrolysing): nadE (QIA26_03110).
D-Fructose 6-phosphate <=> D-Mannose 6-phosphate. D-Mannose 6-phosphate <=> D-Fructose 6-phosphate (R00772, EC 5.3.1.8). Catalysed by mannose-6-phosphate isomerase: manA (QIA26_02515).
Anthraniloyl-CoA <=> 2-Methylquinolin-4-ol. Anthraniloyl-CoA + 2 Malonyl-CoA <=> 2-Methylquinolin-4-ol + 3 CO2 + 3 CoA (R12049, EC 2.3.1.-). Catalysed by acyl carrier protein: acpP (QIA26_04055).
D-4'-Phosphopantothenate <=> (R)-4'-Phosphopantothenoyl-L-cysteine. CTP + D-4'-Phosphopantothenate + L-Cysteine <=> CMP + Diphosphate + (R)-4'-Phosphopantothenoyl-L-cysteine (R04231, EC 6.3.2.5). Catalysed by phosphopantothenoylcysteine decarboxylase / phosphopantothenate---cysteine ligase: coaBC (QIA26_04620).
(R)-4'-Phosphopantothenoyl-L-cysteine <=> Pantetheine 4'-phosphate. (R)-4'-Phosphopantothenoyl-L-cysteine <=> Pantetheine 4'-phosphate + CO2 (R03269, EC 4.1.1.36). Catalysed by phosphopantothenoylcysteine decarboxylase / phosphopantothenate---cysteine ligase: coaBC.
Pantetheine 4'-phosphate <=> Dephospho-CoA. ATP + Pantetheine 4'-phosphate <=> Diphosphate + Dephospho-CoA (R03035, EC 2.7.7.3). Catalysed by pantetheine-phosphate adenylyltransferase: coaD (QIA26_04045).
Acetyl phosphate <=> Acetyl-CoA. Acetyl-CoA + Orthophosphate <=> CoA + Acetyl phosphate (R00230, EC 2.3.1.8). Catalysed by phosphate acetyltransferase: pta (QIA26_03450).
D-Glucose 1-phosphate <=> UDP-glucose. UTP + D-Glucose 1-phosphate <=> Diphosphate + UDP-glucose (R00289, EC 2.7.7.9). Catalysed by UTP--glucose-1-phosphate uridylyltransferase: QIA26_00530, QIA26_01535.
Adenosine <=> Inosine. Adenosine + H2O <=> Inosine + Ammonia (R01560, EC 3.5.4.4). Catalysed by purine-nucleoside/S-methyl-5'-thioadenosine phosphorylase / adenosine deaminase: pgeF.
Inosine <=> Hypoxanthine. Inosine + Orthophosphate <=> Hypoxanthine + alpha-D-Ribose 1-phosphate (R01863, EC 2.4.2.1). Catalysed by purine-nucleoside/S-methyl-5'-thioadenosine phosphorylase / adenosine deaminase: pgeF.
Thiamin monophosphate <=> Thiamine. Thiamin monophosphate + H2O <=> Thiamine + Orthophosphate (R02135, EC 3.1.3.100). Catalysed by ribosome biogenesis GTPase / thiamine phosphate phosphatase: rsgA (QIA26_01000).
S-Adenosyl-L-homocysteine <=> S-Ribosyl-L-homocysteine. S-Adenosyl-L-homocysteine + H2O <=> S-Ribosyl-L-homocysteine + Adenine (R00194, EC 3.2.2.9). Catalysed by adenosylhomocysteine nucleosidase: QIA26_03445, QIA26_04795.
dTMP <=> dTDP. ATP + dTMP <=> ADP + dTDP (R02094, EC 2.7.4.9). Catalysed by dTMP kinase: tmk (QIA26_04525).
UDP-N-acetyl-alpha-D-glucosamine <=> UDP-N-acetyl-3-(1-carboxyvinyl)-D-glucosamine. Phosphoenolpyruvate + UDP-N-acetyl-alpha-D-glucosamine <=> UDP-N-acetyl-3-(1-carboxyvinyl)-D-glucosamine + Orthophosphate (R00660, EC 2.5.1.7). Catalysed by UDP-N-acetylglucosamine 1-carboxyvinyltransferase: murA (QIA26_02880).
UDP-N-acetyl-3-(1-carboxyvinyl)-D-glucosamine <=> UDP-N-acetylmuramate. UDP-N-acetylmuramate + NAD+ <=> UDP-N-acetyl-3-(1-carboxyvinyl)-D-glucosamine + NADH + H+ (R03191, EC 1.3.1.98). Catalysed by UDP-N-acetylmuramate dehydrogenase: murB (QIA26_03495).
UDP-N-acetyl-3-(1-carboxyvinyl)-D-glucosamine <=> UDP-N-acetylmuramate. UDP-N-acetylmuramate + NADP+ <=> UDP-N-acetyl-3-(1-carboxyvinyl)-D-glucosamine + NADPH + H+ (R03192, EC 1.3.1.98). Catalysed by UDP-N-acetylmuramate dehydrogenase: murB.
Carbamoyl phosphate <=> L-Citrulline. Carbamoyl phosphate + L-Ornithine <=> Orthophosphate + L-Citrulline (R01398, EC 2.1.3.3). Catalysed by ornithine carbamoyltransferase: argF (QIA26_04770).
Dephospho-CoA <=> CoA. ATP + Dephospho-CoA <=> ADP + CoA (R00130, EC 2.7.1.24). Catalysed by dephospho-CoA kinase: coaE (QIA26_03235).
Xanthosine 5'-phosphate <=> GMP. ATP + Xanthosine 5'-phosphate + Ammonia <=> AMP + Diphosphate + GMP (R01230, EC 6.3.5.2). Catalysed by GMP synthase (glutamine-hydrolysing): guaA (QIA26_00085).
Xanthosine 5'-phosphate <=> GMP. ATP + Xanthosine 5'-phosphate + L-Glutamine + H2O <=> AMP + Diphosphate + GMP + L-Glutamate (R01231, EC 6.3.5.2). Catalysed by GMP synthase (glutamine-hydrolysing): guaA.
1D-myo-Inositol 3-phosphate <=> myo-Inositol. 1D-myo-Inositol 3-phosphate + H2O <=> myo-Inositol + Orthophosphate (R01187, EC 3.1.3.25). Catalysed by myo-inositol-1(or 4)-monophosphatase: QIA26_03115.
sn-Glycerol 3-phosphate <=> 1-Acyl-sn-glycerol 3-phosphate. sn-Glycerol 3-phosphate + Acyl-CoA <=> 1-Acyl-sn-glycerol 3-phosphate + CoA (R00851, EC 2.3.1.15). Catalysed by glycerol-3-phosphate O-acyltransferase: QIA26_02125.
Phosphatidate <=> CDP-diacylglycerol. CTP + Phosphatidate <=> Diphosphate + CDP-diacylglycerol (R01799, EC 2.7.7.41). Catalysed by phosphatidate cytidylyltransferase: QIA26_01100.
Starch <=> D-Glucose 1-phosphate. Starch + Orthophosphate <=> Amylose + D-Glucose 1-phosphate (R02111, EC 2.4.1.1). Catalysed by 4-alpha-glucanotransferase: malQ (QIA26_01320).
CoA <=> Acyl-carrier protein. CoA + Apo-[acyl-carrier protein] <=> Adenosine 3',5'-bisphosphate + Acyl-carrier protein (R01625, EC 2.7.8.7). Catalysed by holo-[acyl-carrier protein] synthase: acpS (QIA26_00565).
Propanoyl-CoA <=> Propanoyl phosphate. Propanoyl-CoA + Orthophosphate <=> Propanoyl phosphate + CoA (R00921, EC 2.3.1.8). Catalysed by phosphate acetyltransferase: pta.
L-Glutamate <=> D-Glutamate (R00260, EC 5.1.1.3). Catalysed by glutamate racemase: murI (QIA26_01005).
Phosphoenolpyruvate <=> Pyruvate. Nucleoside triphosphate + Pyruvate <=> NDP + Phosphoenolpyruvate (R02320, EC 2.7.1.40). Catalysed by pyruvate kinase: pyk.
Glycerone phosphate <=> Methylglyoxal. Glycerone phosphate <=> Methylglyoxal + Orthophosphate (R01016, EC 4.2.3.3). Catalysed by methylglyoxal synthase: mgsA (QIA26_02295).
GTP <=> Guanosine 3'-diphosphate 5'-triphosphate. ATP + GTP <=> AMP + Guanosine 3'-diphosphate 5'-triphosphate (R00429, EC 2.7.6.5). Catalysed by GTP diphosphokinase / guanosine-3',5'-bis(diphosphate) 3'-diphosphatase: spoT (QIA26_01475).
Guanosine 3',5'-bis(diphosphate) <=> GDP. Guanosine 3',5'-bis(diphosphate) + H2O <=> GDP + Diphosphate (R00336, EC 3.1.7.2). Catalysed by GTP diphosphokinase / guanosine-3',5'-bis(diphosphate) 3'-diphosphatase: spoT.
GDP <=> GTP. GTP + Pyruvate <=> GDP + Phosphoenolpyruvate (R00430, EC 2.7.1.40). Catalysed by pyruvate kinase: pyk.
GTP <=> 3',5'-Cyclic GMP. GTP <=> 3',5'-Cyclic GMP + Diphosphate (R00434, EC 4.6.1.1). Catalysed by adenylate cyclase, class 2: cyaB (QIA26_04160).
dGTP <=> dGMP. dGTP + H2O <=> dGMP + Diphosphate (R01855, EC 3.6.1.-). Catalysed by XTP/dITP diphosphohydrolase: rdgB (QIA26_01735).
Tetrahydrofolate <=> 10-Formyltetrahydrofolate. L-Methionyl-tRNA + 10-Formyltetrahydrofolate <=> Tetrahydrofolate + N-Formylmethionyl-tRNA (R03940, EC 2.1.2.9). Catalysed by methionyl-tRNA formyltransferase: fmt (QIA26_00830).
Adenosine <=> Adenine. Adenosine + Orthophosphate <=> Adenine + alpha-D-Ribose 1-phosphate (R01561, EC 2.4.2.1). Catalysed by purine-nucleoside/S-methyl-5'-thioadenosine phosphorylase / adenosine deaminase: pgeF.
ATP <=> 3',5'-Cyclic AMP. ATP <=> 3',5'-Cyclic AMP + Diphosphate (R00089, EC 4.6.1.1). Catalysed by adenylate cyclase, class 2: cyaB.
dATP <=> dADP. dATP + Pyruvate <=> dADP + Phosphoenolpyruvate (R01138, EC 2.7.1.40). Catalysed by pyruvate kinase: pyk.
Hypoxanthine <=> Adenine. Adenine + H2O <=> Hypoxanthine + Ammonia (R01244, EC 3.5.4.2). Catalysed by adenine deaminase: ade (QIA26_04800).
Dimethylallyl diphosphate <=> tRNA containing 6-isopentenyladenosine. Dimethylallyl diphosphate + tRNA adenine <=> Diphosphate + tRNA containing 6-isopentenyladenosine (R01122, EC 2.5.1.75). Catalysed by tRNA dimethylallyltransferase: miaA (QIA26_04665).
D-Fructose 1-phosphate <=> Glycerone phosphate. D-Fructose 1-phosphate <=> Glycerone phosphate + D-Glyceraldehyde (R02568, EC 4.1.2.13). Catalysed by fructose-bisphosphate aldolase, class II: fbaA.
D-Fructose 1-phosphate <=> D-Fructose 1,6-bisphosphate. ATP + D-Fructose 1-phosphate <=> ADP + D-Fructose 1,6-bisphosphate (R13203, EC 2.7.1.56). Catalysed by 1-phosphofructokinase: pfkB (QIA26_03685).
D-Fructose <=> D-Fructose 1-phosphate. Protein N(pi)-phospho-L-histidine + D-Fructose <=> Protein histidine + D-Fructose 1-phosphate (R03232, EC 2.7.1.202). Catalysed by fructose PTS system EIIBC or EIIC component: QIA26_02520.
alpha-D-Glucose 6-phosphate <=> alpha-D-Glucose. Protein N(pi)-phospho-L-histidine + D-Glucose <=> Protein histidine + alpha-D-Glucose 6-phosphate (R02738, EC 2.7.1.199). Catalysed by sugar PTS system EIIA component: crr (QIA26_03295); maltose/glucose PTS system EIICB component: QIA26_03765.
CMP <=> Cytidine. ATP + Cytidine <=> ADP + CMP (R00513, EC 2.7.1.48). Catalysed by uridine kinase: udk (QIA26_00590).
CMP <=> Cytidine. UTP + Cytidine <=> UDP + CMP (R00516). Catalysed by uridine kinase: udk.
CMP <=> Cytidine. GTP + Cytidine <=> GDP + CMP (R00517, EC 2.7.1.48). Catalysed by uridine kinase: udk.
CMP <=> Cytidine. dATP + Cytidine <=> dADP + CMP (R01548). Catalysed by uridine kinase: udk.
CMP <=> Cytidine. dGTP + Cytidine <=> dGDP + CMP (R02091). Catalysed by uridine kinase: udk.
CMP <=> Cytidine. dCTP + Cytidine <=> dCDP + CMP (R02371). Catalysed by uridine kinase: udk.
CMP <=> Cytidine. dUTP + Cytidine <=> dUDP + CMP (R02372). Catalysed by uridine kinase: udk.
dUDP <=> dUMP. ATP + dUMP <=> ADP + dUDP (R02098, EC 2.7.4.9). Catalysed by dTMP kinase: tmk.
L-Serine <=> 5,10-Methylenetetrahydromethanopterin. L-Serine + 5,6,7,8-Tetrahydromethanopterin <=> 5,10-Methylenetetrahydromethanopterin + Glycine + H2O (R09099, EC 2.1.2.1). Catalysed by glycine hydroxymethyltransferase: glyA.
UMP <=> Uridine. UTP + Uridine <=> UDP + UMP (R00967). Catalysed by uridine kinase: udk.
UMP <=> Uridine. GTP + Uridine <=> GDP + UMP (R00968, EC 2.7.1.48). Catalysed by uridine kinase: udk.
UMP <=> Uridine. ITP + Uridine <=> IDP + UMP (R00970). Catalysed by uridine kinase: udk.
UMP <=> Uridine. dGTP + Uridine <=> dGDP + UMP (R01880). Catalysed by uridine kinase: udk.
UMP <=> Uridine. dTTP + Uridine <=> dTDP + UMP (R02097). Catalysed by uridine kinase: udk.
UMP <=> Uridine. dCTP + Uridine <=> dCDP + UMP (R02327). Catalysed by uridine kinase: udk.
UMP <=> Uridine. dUTP + Uridine <=> dUDP + UMP (R02332). Catalysed by uridine kinase: udk.
Thiamin diphosphate <=> Thiamin monophosphate. Thiamin diphosphate + H2O <=> Thiamin monophosphate + Orthophosphate (R00615, EC 3.6.1.-). Catalysed by ribosome biogenesis GTPase / thiamine phosphate phosphatase: rsgA.
Inositol 1-phosphate <=> myo-Inositol. Inositol 1-phosphate + H2O <=> myo-Inositol + Orthophosphate (R01185, EC 3.1.3.25). Catalysed by myo-inositol-1(or 4)-monophosphatase: QIA26_03115.
UDP-N-acetylmuramoyl-L-alanyl-gamma-D-glutamyl-meso-2,6-diaminopimelate <=> UDP-N-acetylmuramoyl-L-alanyl-D-glutamyl-6-carboxy-L-lysyl-D-alanyl-D-alanine. ATP + UDP-N-acetylmuramoyl-L-alanyl-gamma-D-glutamyl-meso-2,6-diaminopimelate + D-Alanyl-D-alanine <=> ADP + Orthophosphate + UDP-N-acetylmuramoyl-L-alanyl-D-glutamyl-6-carboxy-L-lysyl-D-alanyl-D-alanine (R04617, EC 6.3.2.10). Catalysed by UDP-N-acetylmuramoyl-tripeptide--D-alanyl-D-alanine ligase: murF (QIA26_02025).
UDP-N-acetylmuramoyl-L-alanyl-D-glutamyl-6-carboxy-L-lysyl-D-alanyl-D-alanine <=> Undecaprenyl-diphospho-N-acetylmuramoyl-L-alanyl-D-glutamyl-meso-2,6-diaminopimeloyl-D-alanyl-D-alanine. UDP-N-acetylmuramoyl-L-alanyl-D-glutamyl-6-carboxy-L-lysyl-D-alanyl-D-alanine + di-trans,poly-cis-Undecaprenyl phosphate <=> UMP + Undecaprenyl-diphospho-N-acetylmuramoyl-L-alanyl-D-glutamyl-meso-2,6-diaminopimeloyl-D-alanyl-D-alanine (R05630, EC 2.7.8.13). Catalysed by phospho-N-acetylmuramoyl-pentapeptide-transferase: mraY (QIA26_02020).
Undecaprenyl-diphospho-N-acetylmuramoyl-L-alanyl-D-glutamyl-meso-2,6-diaminopimeloyl-D-alanyl-D-alanine <=> Undecaprenyl-diphospho-N-acetylmuramoyl-(N-acetylglucosamine)-L-alanyl-D-glutamyl-meso-2,6-diaminopimeloyl-D-alanyl-D-alanine. Undecaprenyl-diphospho-N-acetylmuramoyl-L-alanyl-D-glutamyl-meso-2,6-diaminopimeloyl-D-alanyl-D-alanine + UDP-N-acetyl-alpha-D-glucosamine <=> Undecaprenyl-diphospho-N-acetylmuramoyl-(N-acetylglucosamine)-L-alanyl-D-glutamyl-meso-2,6-diaminopimeloyl-D-alanyl-D-alanine + UDP (R05032, EC 2.4.1.227). Catalysed by UDP-N-acetylglucosamine--N-acetylmuramyl-(pentapeptide) pyrophosphoryl-undecaprenol N-acetylglucosamine transferase: murG (QIA26_04385).
dGDP <=> dGTP. dGTP + Pyruvate <=> dGDP + Phosphoenolpyruvate (R01858, EC 2.7.1.40). Catalysed by pyruvate kinase: pyk.
L-Alanine <=> D-Alanine (R00401, EC 5.1.1.1). Catalysed by alanine racemase: alr (QIA26_01290).
L-Citrulline <=> L-Arginine. L-Arginine + H2O <=> L-Citrulline + Ammonia (R00552, EC 3.5.3.6). Catalysed by arginine deiminase: arcA (QIA26_04765).
Maltose <=> D-Glucose. Amylose + n D-Glucose <=> n Maltose (R05196, EC 2.4.1.25). Catalysed by 4-alpha-glucanotransferase: malQ.
D-Tagatose 6-phosphate <=> D-Tagatose 1,6-bisphosphate. D-Tagatose 6-phosphate + ATP <=> D-Tagatose 1,6-bisphosphate + ADP (R03236, EC 2.7.1.11). Catalysed by 6-phosphofructokinase 1: QIA26_04180.
D-Tagatose 6-phosphate <=> D-Tagatose 1,6-bisphosphate. CTP + D-Tagatose 6-phosphate <=> CDP + D-Tagatose 1,6-bisphosphate (R03237, EC 2.7.1.11). Catalysed by 6-phosphofructokinase 1: QIA26_04180.
D-Tagatose 6-phosphate <=> D-Tagatose 1,6-bisphosphate. UTP + D-Tagatose 6-phosphate <=> UDP + D-Tagatose 1,6-bisphosphate (R03238, EC 2.7.1.11). Catalysed by 6-phosphofructokinase 1: QIA26_04180.
D-Tagatose 6-phosphate <=> D-Tagatose 1,6-bisphosphate. ITP + D-Tagatose 6-phosphate <=> IDP + D-Tagatose 1,6-bisphosphate (R03239, EC 2.7.1.11). Catalysed by 6-phosphofructokinase 1: QIA26_04180.
myo-Inositol 4-phosphate <=> myo-Inositol. myo-Inositol 4-phosphate + H2O <=> myo-Inositol + Orthophosphate (R01186, EC 3.1.3.25). Catalysed by myo-inositol-1(or 4)-monophosphatase: QIA26_03115.
sn-Glycerol 3-phosphate <=> Glycerol. ATP + Glycerol <=> ADP + sn-Glycerol 3-phosphate (R00847, EC 2.7.1.30). Catalysed by glycerol kinase: glpK (QIA26_01710).
N-Acetyl-D-glucosamine 6-phosphate <=> D-Glucosamine 6-phosphate. N-Acetyl-D-glucosamine 6-phosphate + H2O <=> D-Glucosamine 6-phosphate + Acetate (R02059, EC 3.5.1.25). Catalysed by N-acetylglucosamine-6-phosphate deacetylase: nagA (QIA26_01245).
Cys-Gly <=> Glycine + L-Cysteine. Cys-Gly + H2O <=> L-Cysteine + Glycine (R00899, EC 3.4.13.-). Catalysed by dipeptidase D: pepD (QIA26_03545).
R-S-Cysteinylglycine <=> S-Substituted L-cysteine. R-S-Cysteinylglycine + H2O <=> S-Substituted L-cysteine + Glycine (R04951, EC 3.4.13.-). Catalysed by dipeptidase D: pepD.
ITP <=> IMP. ITP + H2O <=> IMP + Diphosphate (R00720, EC 3.6.1.66). Catalysed by XTP/dITP diphosphohydrolase: rdgB.
Nicotinamide D-ribonucleotide <=> NAD+. ATP + Nicotinamide D-ribonucleotide <=> Diphosphate + NAD+ (R00137, EC 2.7.7.18). Catalysed by nicotinate-nucleotide adenylyltransferase: nadD.
UDP-N-acetylmuramoyl-L-alanine <=> UDP-N-acetylmuramoyl-L-alanyl-D-glutamate. ATP + UDP-N-acetylmuramoyl-L-alanine + D-Glutamate <=> ADP + Orthophosphate + UDP-N-acetylmuramoyl-L-alanyl-D-glutamate (R02783, EC 6.3.2.9). Catalysed by UDP-N-acetylmuramoylalanine--D-glutamate ligase: murD (QIA26_03430).
UDP-N-acetylmuramoyl-L-alanyl-gamma-D-glutamyl-L-lysine <=> UDPMurNAc(oyl-L-Ala-D-gamma-Glu-L-Lys-D-Ala-D-Ala). ATP + UDP-N-acetylmuramoyl-L-alanyl-gamma-D-glutamyl-L-lysine + D-Alanyl-D-alanine <=> ADP + Orthophosphate + UDPMurNAc(oyl-L-Ala-D-gamma-Glu-L-Lys-D-Ala-D-Ala) (R04573, EC 6.3.2.10). Catalysed by UDP-N-acetylmuramoyl-tripeptide--D-alanyl-D-alanine ligase: murF.
UDPMurNAc(oyl-L-Ala-D-gamma-Glu-L-Lys-D-Ala-D-Ala) <=> MurAc(oyl-L-Ala-D-gamma-Glu-L-Lys-D-Ala-D-Ala)-diphospho-undecaprenol. UDPMurNAc(oyl-L-Ala-D-gamma-Glu-L-Lys-D-Ala-D-Ala) + di-trans,poly-cis-Undecaprenyl phosphate <=> UMP + MurAc(oyl-L-Ala-D-gamma-Glu-L-Lys-D-Ala-D-Ala)-diphospho-undecaprenol (R05629, EC 2.7.8.13). Catalysed by phospho-N-acetylmuramoyl-pentapeptide-transferase: mraY.
MurAc(oyl-L-Ala-D-gamma-Glu-L-Lys-D-Ala-D-Ala)-diphospho-undecaprenol <=> Undecaprenyl-diphospho-N-acetylmuramoyl-(N-acetylglucosamine)-L-alanyl-gamma-D-glutamyl-L-lysyl-D-alanyl-D-alanine. MurAc(oyl-L-Ala-D-gamma-Glu-L-Lys-D-Ala-D-Ala)-diphospho-undecaprenol + UDP-N-acetyl-alpha-D-glucosamine <=> Undecaprenyl-diphospho-N-acetylmuramoyl-(N-acetylglucosamine)-L-alanyl-gamma-D-glutamyl-L-lysyl-D-alanyl-D-alanine + UDP (R05662, EC 2.4.1.227). Catalysed by UDP-N-acetylglucosamine--N-acetylmuramyl-(pentapeptide) pyrophosphoryl-undecaprenol N-acetylglucosamine transferase: murG.
XTP <=> Xanthosine 5'-phosphate. XTP + H2O <=> Xanthosine 5'-phosphate + Diphosphate (R02720, EC 3.6.1.66). Catalysed by XTP/dITP diphosphohydrolase: rdgB.
UDP-N-acetylmuramoyl-L-alanine <=> UDP-N-acetylmuramate. ATP + UDP-N-acetylmuramate + L-Alanine <=> ADP + Orthophosphate + UDP-N-acetylmuramoyl-L-alanine (R03193, EC 6.3.2.8). Catalysed by UDP-N-acetylmuramate--alanine ligase: murC (QIA26_04645).
Glutaminyl-tRNA <=> L-Glutamyl-tRNA(Gln). Glutaminyl-tRNA + L-Glutamate + Orthophosphate + ADP <=> L-Glutamyl-tRNA(Gln) + L-Glutamine + ATP + H2O (R03905, EC 6.3.5.7). Catalysed by aspartyl-tRNA(Asn)/glutamyl-tRNA(Gln) amidotransferase subunit A: gatA (QIA26_02195); aspartyl-tRNA(Asn)/glutamyl-tRNA(Gln) amidotransferase subunit B: gatB (QIA26_02190); aspartyl-tRNA(Asn)/glutamyl-tRNA(Gln) amidotransferase subunit C: gatC (QIA26_02200).
L-Selenomethionine <=> Selenomethionyl-tRNA(Met). ATP + L-Selenomethionine + tRNA(Met) <=> AMP + Diphosphate + Selenomethionyl-tRNA(Met) (R04773, EC 6.1.1.10). Catalysed by methionyl-tRNA synthetase: metG (QIA26_03440).

## Other genes on the map
QIA26_00965: V-type ATP synthase subunit D [K02120]
QIA26_00985: V-type ATP synthase subunit E [K02121]
nagB (QIA26_01250): glucosamine-6-phosphate deaminase [K02564; EC 3.5.99.6]
mrdA (QIA26_04135): penicillin-binding protein 2 [K05515; EC 3.4.16.4]

## Modules complete in this genome
Glycolysis, core module involving three-carbon compounds (M00002)
Phosphate acetyltransferase-acetate kinase pathway, acetyl-CoA => acetate (M00579)
